Pentose phosphate pathway in Exiguobacterium aurantiacum DSM 6208
Subsystem of EMBL GEMs Exiguobacterium aurantiacum DSM 6208, a genome-scale metabolic model of Exiguobacterium aurantiacum DSM 6208. It holds 7 reactions and 6 genes.
The model file names no subsystems; reactions are grouped by the subsystem or pathway that their identifiers have in BiGG, VMH, KEGG or MetaCyc, so a group may be only a fragment of its pathway.

reaction | equation | compartment | EC | gene rule | PMID
G6PI: Glucose 6 phosphate isomerase | D-Glucose 6-phosphate <=> Beta D glucose 6 phosphate | cytosol | 5.3.1.9 | WP_029334667.1 | -
GND: Phosphogluconate dehydrogenase | 6-Phospho-D-gluconate + NADP+ => CO2 + NADPH + D-Ribulose 5-phosphate | cytosol | 1.1.1.44 | WP_029334344.1 | -
RPE: Ribulose 5-phosphate 3-epimerase | D-Ribulose 5-phosphate <=> D-Xylulose 5-phosphate | cytosol | 5.1.3.1 | WP_029335420.1 | -
TKT1: Transketolase | Alpha-D-Ribose 5-phosphate + D-Xylulose 5-phosphate <=> Glyceraldehyde 3-phosphate + Sedoheptulose 7-phosphate | cytosol | 2.2.1.1 | WP_029334885.1 | -
TALA: Transaldolase | Glyceraldehyde 3-phosphate + Sedoheptulose 7-phosphate <=> D-Erythrose 4-phosphate + D-Fructose 6-phosphate | cytosol | 2.2.1.2 | WP_024370873.1 | -
TKT2: Transketolase | D-Erythrose 4-phosphate + D-Xylulose 5-phosphate <=> D-Fructose 6-phosphate + Glyceraldehyde 3-phosphate | cytosol | 2.2.1.1 | WP_029334885.1 | -
RPI: Ribose-5-phosphate isomerase | Alpha-D-Ribose 5-phosphate <=> D-Ribulose 5-phosphate | cytosol | 5.3.1.6 | WP_024370859.1 | -